Cardiolipin Biosynthesis CL(18:0/18:1(11Z)/18:2(9Z,12Z)/18:1(9Z)) (SMP0028132, PW029009)

Organism: Homo sapiens
Category: Metabolic

Summary
Cardiolipin (CL) is an important component of the inner mitochondrial membrane where it constitutes about 20% of the total lipid composition. It is essential for the optimal function of numerous enzymes that are involved in mitochondrial energy metabolism. (Wikipedia) Cardiolipin biosynthesis occurs mainly in the mitochondria, but there also exists an alternative synthesis route for CDP-diacylglycerol that takes place in the endoplasmic reticulum. This second route may supplement this pathway. All membrane-localized enzymes are coloured dark green in the image. First, dihydroxyacetone phosphate (or glycerone phosphate) from glycolysis is used by the cytosolic enzyme glycerol-3-phosphate dehydrogenase [NAD(+)] to synthesize sn-glycerol 3-phosphate. Second, the mitochondrial outer membrane enzyme glycerol-3-phosphate acyltransferase esterifies an acyl-group to the sn-1 position of sn-glycerol 3-phosphate to form 1-acyl-sn-glycerol 3-phosphate (lysophosphatidic acid or LPA). Third, the enzyme 1-acyl-sn-glycerol-3-phosphate acyltransferase converts LPA into phosphatidic acid (PA or 1,2-diacyl-sn-glycerol 3-phosphate) by esterifying an acyl-group to the sn-2 position of the glycerol backbone. PA is then transferred to the inner mitochondrial membrane to continue cardiolipin synthesis. Fourth, magnesium-dependent phosphatidate cytidylyltransferase catalyzes the conversion of PA into CDP-diacylglycerol. Fifth, CDP-diacylglycerol--glycerol-3-phosphate 3-phosphatidyltransferase synthesizes phosphatidylglycerophosphate (PGP). Sixth, phosphatidylglycerophosphatase and protein-tyrosine phosphatase dephosphorylates PGP to form phosphatidylglycerol (PG). Last, cardiolipin synthase catalyzes the synthesis of cardiolipin by transferring a phosphatidyl group from a second CDP-diacylglycerol to PG. It requires a divalent metal cation cofactor.

Reactions
1. NADH + Dihydroxyacetone phosphate + Hydrogen Ion => NAD + Glycerol 3-phosphate; catalyst: Glycerol-3-phosphate dehydrogenase [NAD(+)], cytoplasmic (GPD1)
2. Stearoyl-CoA + Glycerol 3-phosphate => Coenzyme A + LPA(18:0/0:0); catalyst: Glycerol-3-phosphate acyltransferase 1, mitochondrial (GPAM)
3. LPA(18:0/0:0) + cis-Vaccenoyl-CoA => Coenzyme A + PA(18:0/18:1(11Z)); catalyst: 1-acyl-sn-glycerol-3-phosphate acyltransferase epsilon (AGPAT5)
4. Cytidine triphosphate + PA(18:0/18:1(11Z)) => CDP-DG(18:0/18:1(11Z)) + Pyrophosphate; catalyst: Phosphatidate cytidylyltransferase 2 (CDS2); EC 2.7.7.41
5. CDP-DG(18:0/18:1(11Z)) + Glycerol 3-phosphate => Cytidine monophosphate + PGP(18:0/18:1(11Z)); catalyst: CDP-diacylglycerol--glycerol-3-phosphate 3-phosphatidyltransferase, mitochondrial (PGS1); EC 2.7.8.5
6. Water + PGP(18:0/18:1(11Z)) => PG(18:0/18:1(11Z)) + Phosphate; catalyst: Phosphatidylglycerophosphatase and protein-tyrosine phosphatase 1 (PTPMT1)
7. CDP-DG(18:2(9Z,12Z)/18:1(9Z)) + PG(18:0/18:1(11Z)) => Cytidine monophosphate + CL(18:0/18:1(11Z)/18:2(9Z,12Z)/18:1(9Z)); catalyst: Cardiolipin synthase (CRLS1)

Linked pathways
Glycolysis via Dihydroxyacetone phosphate

Proteins
Phosphatidate cytidylyltransferase 2 (CDS2, O95674); Cardiolipin synthase (CRLS1, Q9UJA2); CDP-diacylglycerol--glycerol-3-phosphate 3-phosphatidyltransferase, mitochondrial (PGS1, Q32NB8); Glycerol-3-phosphate acyltransferase 1, mitochondrial (GPAM, Q9HCL2); Glycerol-3-phosphate dehydrogenase [NAD(+)], cytoplasmic (GPD1, P21695); Phosphatidylglycerophosphatase and protein-tyrosine phosphatase 1 (PTPMT1, Q8WUK0); 1-acyl-sn-glycerol-3-phosphate acyltransferase epsilon (AGPAT5, Q9NUQ2)

Metabolites
CDP-DG(18:0/18:1(11Z)); CDP-DG(18:2(9Z,12Z)/18:1(9Z)); CL(18:0/18:1(11Z)/18:2(9Z,12Z)/18:1(9Z)); Coenzyme A; Cytidine monophosphate; Cytidine triphosphate; Dihydroxyacetone phosphate; Glycerol 3-phosphate; Hydrogen Ion; LPA(18:0/0:0); NAD; NADH; PA(18:0/18:1(11Z)); PG(18:0/18:1(11Z)); PGP(18:0/18:1(11Z)); Phosphate; Pyrophosphate; Stearoyl-CoA; Water; cis-Vaccenoyl-CoA

References
PMID 16678169, PMID 21173190, PMID 22409430, PMID 18238778, PMID 16460752, PMID 24549054, PMID 7772607, PMID 14702039, PMID 17974005